One subsystem of Oscillatoria-nigro-viridis (paromita98/RECONSTRUCTION-OF-GENOME-SCALE-METABOLIC-MODEL), a genome-scale metabolic model of an organism or community that the file does not name: 6 reactions and 1 gene.

- ATP + CoA + 4-Coumarate → PPi + H+ + AMP + 4-Coumaroyl-CoA in the cytosol. 4-Coumarate:CoA ligase (AMP-forming) (EC 6.2.1.12), encoded by NC_019729_1_6432846_6430240.
- ATP + CoA + Caffeate → PPi + H+ + AMP + Caffeoyl-CoA in the cytosol. Caffeate:CoA ligase (AMP-forming) (EC 6.2.1.12), encoded by NC_019729_1_6432846_6430240.
- ATP + CoA + Ferulate → PPi + H+ + AMP + Feruloyl-CoA in the cytosol. Ferulate:CoA ligase (AMP-forming) (EC 6.2.1.12), encoded by NC_019729_1_6432846_6430240.
- ATP + CoA + Sinapate → PPi + H+ + AMP + Sinapoyl-CoA in the cytosol. Sinapate:CoA ligase (AMP-forming) (EC 6.2.1.12), encoded by NC_019729_1_6432846_6430240.
- ATP + CoA + (E)-Cinnamate → PPi + H+ + AMP + Cinnamoyl-CoA in the cytosol. trans-Cinnamate:CoA ligase (AMP-forming) (EC 6.2.1.12), encoded by NC_019729_1_6432846_6430240.
- ATP + CoA + 5-Hydroxyferulate → PPi + AMP + 5-Hydroxyferuloyl-CoA in the cytosol. 4-coumarate:CoA ligase (AMP-forming) (EC 6.2.1.12), encoded by NC_019729_1_6432846_6430240.

Subsystem: caffeoylglucarate biosynthesis